Retinol metabolism in Salmonella paratyphi C (strain RKS4594)
Subsystem of Path2Models BMID000000141924, a genome-scale metabolic model of Salmonella paratyphi C (strain RKS4594). It holds 2 reactions and 3 genes.
The model assigns no subsystems; reactions are grouped by the KEGG pathway of their KEGG reaction, so a group may be only a fragment of its pathway. Arrows are two-way because the pipeline did not curate directions.

1. retinol:NAD+ oxidoreductase, EC 1.1.1.1, 1.1.1.105
   H(+) + NADH(2-) + retinal ⇌ all-trans-retinol + NAD(+)  (intracellular)
   Genes: SPC_2108 or SPC_2171 or SPC_4148
   KEGG R02124

2. retinol: NADP+ oxidoreductase, EC 1.1.1.-, 1.1.1.105, 1.1.1.300
   H(+) + retinal + NADPH ⇌ all-trans-retinol + NADP(+)  (intracellular)
   Genes: SPC_2108 or SPC_2171 or SPC_4148
   KEGG R08379